Pathway: Degradation of aromatic compounds - Aeromonas salmonicida subsp. salmonicida A449
KEGG pathway asa01220
Organism: Aeromonas salmonicida subsp. salmonicida A449 (Prokaryotes > Bacteria > other Gammaproteobacteria > Aeromonas)
The steps and any description are KEGG's general ones. This genome's genes are matched to them by orthology.
Class: Pathway map

Reactions
* Acetaldehyde => Acetyl-CoA. Acetaldehyde + CoA + NAD+ <=> Acetyl-CoA + NADH + H+ (R00228, EC 1.2.1.10). Catalysed by acetaldehyde dehydrogenase / alcohol dehydrogenase: adhE (ASA_1695).
* 2-Carboxy-2,5-dihydro-5-oxofuran-2-acetate => 2-Oxo-2,3-dihydrofuran-5-acetate. 2-Carboxy-2,5-dihydro-5-oxofuran-2-acetate <=> 2-Oxo-2,3-dihydrofuran-5-acetate + CO2 (R03470, EC 4.1.1.44). Catalysed by 4-carboxymuconolactone decarboxylase: ASA_0584.
* Phenol => 4-Hydroxybenzoate. 4-Hydroxybenzoate <=> Phenol + CO2 (R01238, EC 4.1.1.61). Catalysed by flavin prenyltransferase: ubiX (ASA_0772).
* 1-Hydroxymethylnaphthalene => 1-Naphthaldehyde. 1-Hydroxymethylnaphthalene + NAD+ <=> 1-Naphthaldehyde + NADH + H+ (R06917, EC 1.1.1.1). Catalysed by S-(hydroxymethyl)glutathione dehydrogenase / alcohol dehydrogenase: adhC (ASA_4180); acetaldehyde dehydrogenase / alcohol dehydrogenase: adhE; alcohol dehydrogenase: ASA_2902.
* (2-Naphthyl)methanol => 2-Naphthaldehyde. (2-Naphthyl)methanol + NAD+ <=> 2-Naphthaldehyde + NADH + H+ (R06927, EC 1.1.1.1). Catalysed by S-(hydroxymethyl)glutathione dehydrogenase / alcohol dehydrogenase: adhC; acetaldehyde dehydrogenase / alcohol dehydrogenase: adhE; alcohol dehydrogenase: ASA_2902.
